One subsystem of blankName (bioengtaltech/eciYali5-GEM), a genome-scale metabolic model of Yarrowia lipolytica CLIB122: 42 reactions and 27 genes.

1. acetyl-CoA synthetase nuclear
   acetate [nucleus] + ATP [nucleus] + coenzyme A [nucleus] + 0.00213856 prot_Q6C2Q5 [cytoplasm] → acetyl-CoA [nucleus] + AMP [nucleus] + diphosphate [nucleus]
   Genes: YALI0F05962g Closed in the default model.

2. alcohol dehydrogenase (ethanol to acetaldehyde)
   NAD + ethanol + 0.003425 prot_Q6CGX5 → H+_p+1 + NADH + acetaldehyde  (cytoplasm)
   Genes: YALI0A15147g

3. diphosphoglyceromutase (reversible)
   H+_p+1 + 2,3-bisphospho-D-glyceric acid + 1.39512 prot_Q6CFX7 → 1,3-bisphospho-D-glycerate  (cytoplasm)
   Genes: YALI0B02728g

4. diphosphoglyceromutase
   1,3-bisphospho-D-glycerate + 6.32824 prot_Q6CFX7 → H+_p+1 + 2,3-bisphospho-D-glyceric acid  (cytoplasm)
   Genes: YALI0B02728g

5. glyceraldehyde-3-phosphate dehydrogenase (reversible)
   H+_p+1 + NADH + 1,3-bisphospho-D-glycerate + 0.115421 prot_Q6CCU7 → NAD + phosphate + glyceraldehyde 3-phosphate  (cytoplasm)
   Genes: YALI0C06369g

6. triose-phosphate isomerase (reversible)
   glyceraldehyde 3-phosphate + 0.182849 prot_Q6C2T9 → dihydroxyacetone phosphate  (cytoplasm)
   Genes: YALI0F05214g

7. triose-phosphate isomerase
   dihydroxyacetone phosphate + 0.0148944 prot_Q6C2T9 → glyceraldehyde 3-phosphate  (cytoplasm)
   Genes: YALI0F05214g

8. fructose-bisphosphate aldolase (reversible)
   dihydroxyacetone phosphate + glyceraldehyde 3-phosphate + 0.77654 prot_Q6C4K5 → D-fructose 1,6-bisphosphate  (cytoplasm)
   Genes: YALI0E26004g

9. fructose-bisphosphatase
   H2O + D-fructose 1,6-bisphosphate + 2.08039 prot_Q6CGV1 → D-fructose 6-phosphate + phosphate  (cytoplasm)
   Genes: YALI0A15972g

10. glucose-6-phosphate isomerase (reversible)
   D-fructose 6-phosphate + 0.0264714 prot_Q6C2I1 → D-glucose 6-phosphate  (cytoplasm)
   Genes: YALI0F07711g

11. glucose-6-phosphate isomerase
   D-glucose 6-phosphate + 0.00622293 prot_Q6C2I1 → D-fructose 6-phosphate  (cytoplasm)
   Genes: YALI0F07711g

12. phosphofructokinase
   ATP + D-fructose 6-phosphate + 0.0807291 prot_P59680 → H+_p+1 + ADP + D-fructose 1,6-bisphosphate  (cytoplasm)
   Genes: YALI0D16357g

13. pyruvate decarboxylase (acetoin-forming)
   pyruvate + H+_p+1 + acetaldehyde + 0.0841787 prot_Q6C9L5 → (R)-acetoin + carbon dioxide  (cytoplasm)
   Genes: YALI0D10131g

14. pyruvate decarboxylase (acetoin-forming)
   pyruvate + H+_p+1 + acetaldehyde + 0.088858 prot_Q6CA04 → (R)-acetoin + carbon dioxide  (cytoplasm)
   Genes: YALI0D06930g

15. pyruvate kinase
   H+_p+1 + phosphoenolpyruvate + ADP + 0.0678496 prot_P30614 → pyruvate + ATP  (cytoplasm)
   Genes: YALI0F09185g

16. fructose-bisphosphate aldolase
   D-fructose 1,6-bisphosphate + 0.172102 prot_Q6C4K5 → dihydroxyacetone phosphate + glyceraldehyde 3-phosphate  (cytoplasm)
   Genes: YALI0E26004g

17. glyceraldehyde-3-phosphate dehydrogenase
   NAD + phosphate + glyceraldehyde 3-phosphate + 0.0717321 prot_Q6CCU7 → H+_p+1 + NADH + 1,3-bisphospho-D-glycerate  (cytoplasm)
   Genes: YALI0C06369g

18. phosphoglycerate kinase
   ADP + 1,3-bisphospho-D-glycerate + 0.0129132 prot_P29407 → ATP + 3-phosphoglycerate  (cytoplasm)
   Genes: YALI0D12400g

19. phosphoglycerate kinase (reversible)
   ATP + 3-phosphoglycerate + 0.0351318 prot_P29407 → ADP + 1,3-bisphospho-D-glycerate  (cytoplasm)
   Genes: YALI0D12400g

20. phosphoglycerate mutase
   3-phosphoglycerate + 0.0144439 prot_Q6CFX7 → 2-phospho-D-glyceric acid  (cytoplasm)
   Genes: YALI0B02728g

21. enolase
   2-phospho-D-glyceric acid + 0.50396 prot_Q6C1F3 → phosphoenolpyruvate + H2O  (cytoplasm)
   Genes: YALI0F16819g

22. enolase (reversible)
   phosphoenolpyruvate + H2O + 0.385693 prot_Q6C1F3 → 2-phospho-D-glyceric acid  (cytoplasm)
   Genes: YALI0F16819g

23. phosphoglycerate mutase (reversible)
   2-phospho-D-glyceric acid + 1.21443 prot_Q6CFX7 → 3-phosphoglycerate  (cytoplasm)
   Genes: YALI0B02728g

24. phosphoglucomutase
   D-glucose 6-phosphate + 2.0542 prot_Q6C7B8 → D-glucose 1-phosphate  (cytoplasm)
   Genes: YALI0E02090g

25. phosphoglucomutase (reversible)
   D-glucose 1-phosphate + 1.24272 prot_Q6C7B8 → D-glucose 6-phosphate  (cytoplasm)
   Genes: YALI0E02090g

26. aldehyde dehydrogenase (acetaldehyde, NADP)
   acetaldehyde + H2O + NADP(+) + 1.19489 prot_Q6CD79 → 2 H+_p+1 + acetate + NADPH  (cytoplasm)
   Genes: YALI0C03025g Closed in the default model.

27. acetyl-CoA synthetase
   ATP + acetate + coenzyme A + 0.00213856 prot_Q6C2Q5 → diphosphate + acetyl-CoA + AMP  (cytoplasm)
   Genes: YALI0F05962g

28. acetaldehyde dehydrogenase
   NAD + acetaldehyde + H2O + 2.17898 prot_Q6C9V7 → H+_p+1 + NADH + acetate  (cytoplasm)
   Genes: YALI0D07942g Closed in the default model.

29. acetaldehyde dehydrogenase
   NAD + acetaldehyde + H2O + 1.70979 prot_Q6C2W9 → H+_p+1 + NADH + acetate  (cytoplasm)
   Genes: YALI0F04444g Closed in the default model.

30. acetaldehyde condensation
   2 acetaldehyde + 7.01179 prot_Q6C9L5 → (R)-acetoin  (cytoplasm)
   Genes: YALI0D10131g

31. acetaldehyde condensation
   2 acetaldehyde + 2.51248 prot_Q6CA04 → (R)-acetoin  (cytoplasm)
   Genes: YALI0D06930g

32. alcohol dehydrogenase (ethanol to acetaldehyde)
   NAD + ethanol + 0.00343102 prot_Q6CGT5 → H+_p+1 + NADH + acetaldehyde  (cytoplasm)
   Genes: YALI0A16379g

33. alcohol dehydrogenase (ethanol to acetaldehyde)
   NAD + ethanol + 0.00343778 prot_Q6C7T0 → H+_p+1 + NADH + acetaldehyde  (cytoplasm)
   Genes: YALI0D25630g

34. alcohol dehydrogenase (ethanol to acetaldehyde)
   NAD + ethanol + 0.00347722 prot_Q6C6P0 → H+_p+1 + NADH + acetaldehyde  (cytoplasm)
   Genes: YALI0E07766g

35. alcohol dehydrogenase (ethanol to acetaldehyde)
   NAD + ethanol + 0.00345509 prot_F2Z678 → H+_p+1 + NADH + acetaldehyde  (cytoplasm)
   Genes: YALI0E17787g

36. aldehyde dehydrogenase (acetylaldehyde, NAD)
   H2O [mitochondrion] + NAD [mitochondrion] + acetaldehyde [mitochondrion] + 0.0654201 prot_Q6C7J6 [cytoplasm] → acetate [mitochondrion] + 2 H+_p+1 [mitochondrion] + NADH [mitochondrion]
   Genes: YALI0E00264g

37. acetyl-CoA synthetase
   acetate [mitochondrion] + ATP [mitochondrion] + coenzyme A [mitochondrion] + 0.00213856 prot_Q6C2Q5 [cytoplasm] → diphosphate [mitochondrion] + AMP [mitochondrion] + acetyl-CoA [mitochondrion]
   Genes: YALI0F05962g Closed in the default model.

38. mitochondrial alcohol dehydrogenase
   acetaldehyde [mitochondrion] + H+_p+1 [mitochondrion] + NADH [mitochondrion] + 0.406702 prot_Q6BZZ4 [cytoplasm] → NAD [mitochondrion] + ethanol [mitochondrion]
   Genes: YALI0F29623g

39. aldehyde dehydrogenase (acetylaldehyde, NADP)
   NADP(+) [mitochondrion] + H2O [mitochondrion] + acetaldehyde [mitochondrion] + 0.0654201 prot_Q6C7J6 [cytoplasm] → NADPH [mitochondrion] + acetate [mitochondrion] + 2 H+_p+1 [mitochondrion]
   Genes: YALI0E00264g Closed in the default model.

40. hexokinase (D-glucose:ATP)
   ATP + D-glucose + 9.84265 prot_F2Z672 → H+_p+1 + ADP + D-glucose 6-phosphate  (cytoplasm)
   Genes: YALI0B22308g

41. hexokinase (D-glucose:ATP)
   ATP + D-glucose + 8.06771 prot_Q6C5S9 → H+_p+1 + ADP + D-glucose 6-phosphate  (cytoplasm)
   Genes: YALI0E15488g

42. phosphoenolpyruvate carboxykinase
   ATP + oxaloacetate + 0.453501 prot_Q6CBN4 → phosphoenolpyruvate + ADP + carbon dioxide  (cytoplasm)
   Genes: YALI0C16995g

Subsystem: Glycolysis/Gluconeogenesis